Pathway: Metabolic pathways - Exiguobacterium sp. AT1b (part 1 of 6)
KEGG pathway eat01100
Organism: Exiguobacterium sp. AT1b (Prokaryotes > Bacteria > Bacilli > Exiguobacterium)
The steps and any description are KEGG's general ones. This genome's genes are matched to them by orthology.
Class: Pathway map

## Fatty acid biosynthesis, elongation (module M00083, complete in this genome)
1. Acetyl-[acyl-carrier protein] + Malonyl-[acyl-carrier protein] <=> Acetoacetyl-[acp]. Acetyl-[acyl-carrier protein] + Malonyl-[acyl-carrier protein] <=> Acetoacetyl-[acp] + CO2 + Acyl-carrier protein (R04355, EC 2.3.1.179). Catalysed by 3-oxoacyl-[acyl-carrier-protein] synthase II: EAT1b_2732.
2. Acetoacetyl-[acp] <=> (3R)-3-Hydroxybutanoyl-[acyl-carrier protein]. (3R)-3-Hydroxybutanoyl-[acyl-carrier protein] + NADP+ <=> Acetoacetyl-[acp] + NADPH + H+ (R04533, EC 1.1.1.100). Catalysed by 3-oxoacyl-[acyl-carrier protein] reductase: EAT1b_0434, EAT1b_0681, EAT1b_1301, EAT1b_2885.
3. (3R)-3-Hydroxybutanoyl-[acyl-carrier protein] <=> But-2-enoyl-[acyl-carrier protein]. (3R)-3-Hydroxybutanoyl-[acyl-carrier protein] <=> But-2-enoyl-[acyl-carrier protein] + H2O (R04428, EC 4.2.1.59). Catalysed by 3-hydroxyacyl-[acyl-carrier-protein] dehydratase: EAT1b_1292.
4. But-2-enoyl-[acyl-carrier protein] <=> Butyryl-[acp]. Butyryl-[acp] + NAD+ <=> But-2-enoyl-[acyl-carrier protein] + NADH + H+ (R04429, EC 1.3.1.9). Catalysed by enoyl-[acyl-carrier protein] reductase I: EAT1b_2757. Alternatively: Butyryl-[acp] + NADP+ <=> But-2-enoyl-[acyl-carrier protein] + NADPH + H+ (R04430, EC 1.3.1.10). Catalysed by enoyl-[acyl-carrier protein] reductase I: EAT1b_2757.
5. Butyryl-[acp] + Malonyl-[acyl-carrier protein] <=> 3-Oxohexanoyl-[acp]. Butyryl-[acp] + Malonyl-[acyl-carrier protein] <=> 3-Oxohexanoyl-[acp] + CO2 + Acyl-carrier protein (R04952, EC 2.3.1.179). Catalysed by 3-oxoacyl-[acyl-carrier-protein] synthase II: EAT1b_2732.
6. 3-Oxohexanoyl-[acp] <=> (3R)-3-Hydroxyhexanoyl-[acyl-carrier protein]. (3R)-3-Hydroxyhexanoyl-[acyl-carrier protein] + NADP+ <=> 3-Oxohexanoyl-[acp] + NADPH + H+ (R04953, EC 1.1.1.100). Catalysed by 3-oxoacyl-[acyl-carrier protein] reductase: EAT1b_0434, EAT1b_0681, EAT1b_1301, EAT1b_2885.
7. (3R)-3-Hydroxyhexanoyl-[acyl-carrier protein] <=> trans-Hex-2-enoyl-[acp]. (3R)-3-Hydroxyhexanoyl-[acyl-carrier protein] <=> trans-Hex-2-enoyl-[acp] + H2O (R04954, EC 4.2.1.59). Catalysed by 3-hydroxyacyl-[acyl-carrier-protein] dehydratase: EAT1b_1292.
8. trans-Hex-2-enoyl-[acp] <=> Hexanoyl-[acp]. Hexanoyl-[acp] + NAD+ <=> trans-Hex-2-enoyl-[acp] + NADH + H+ (R04955, EC 1.3.1.9). Catalysed by enoyl-[acyl-carrier protein] reductase I: EAT1b_2757. Alternatively: Hexanoyl-[acp] + NADP+ <=> trans-Hex-2-enoyl-[acp] + NADPH + H+ (R04956, EC 1.3.1.10). Catalysed by enoyl-[acyl-carrier protein] reductase I: EAT1b_2757.
9. Hexanoyl-[acp] + Malonyl-[acyl-carrier protein] <=> 3-Oxooctanoyl-[acp]. Hexanoyl-[acp] + Malonyl-[acyl-carrier protein] <=> 3-Oxooctanoyl-[acp] + CO2 + Acyl-carrier protein (R04957, EC 2.3.1.179). Catalysed by 3-oxoacyl-[acyl-carrier-protein] synthase II: EAT1b_2732.
10. 3-Oxooctanoyl-[acp] <=> (3R)-3-Hydroxyoctanoyl-[acyl-carrier protein]. (3R)-3-Hydroxyoctanoyl-[acyl-carrier protein] + NADP+ <=> 3-Oxooctanoyl-[acp] + NADPH + H+ (R04536, EC 1.1.1.100). Catalysed by 3-oxoacyl-[acyl-carrier protein] reductase: EAT1b_0434, EAT1b_0681, EAT1b_1301, EAT1b_2885.
11. (3R)-3-Hydroxyoctanoyl-[acyl-carrier protein] <=> trans-Oct-2-enoyl-[acp]. (3R)-3-Hydroxyoctanoyl-[acyl-carrier protein] <=> trans-Oct-2-enoyl-[acp] + H2O (R04537, EC 4.2.1.59). Catalysed by 3-hydroxyacyl-[acyl-carrier-protein] dehydratase: EAT1b_1292.
12. trans-Oct-2-enoyl-[acp] <=> Octanoyl-[acp]. Octanoyl-[acp] + NAD+ <=> trans-Oct-2-enoyl-[acp] + NADH + H+ (R04958, EC 1.3.1.9). Catalysed by enoyl-[acyl-carrier protein] reductase I: EAT1b_2757. Alternatively: Octanoyl-[acp] + NADP+ <=> trans-Oct-2-enoyl-[acp] + NADPH + H+ (R04959, EC 1.3.1.10). Catalysed by enoyl-[acyl-carrier protein] reductase I: EAT1b_2757.
13. Octanoyl-[acp] + Malonyl-[acyl-carrier protein] <=> 3-Oxodecanoyl-[acp]. Octanoyl-[acp] + Malonyl-[acyl-carrier protein] <=> 3-Oxodecanoyl-[acp] + CO2 + Acyl-carrier protein (R04960, EC 2.3.1.179). Catalysed by 3-oxoacyl-[acyl-carrier-protein] synthase II: EAT1b_2732.
14. 3-Oxodecanoyl-[acp] <=> (3R)-3-Hydroxydecanoyl-[acyl-carrier protein]. (3R)-3-Hydroxydecanoyl-[acyl-carrier protein] + NADP+ <=> 3-Oxodecanoyl-[acp] + NADPH (R04534, EC 1.1.1.100). Catalysed by 3-oxoacyl-[acyl-carrier protein] reductase: EAT1b_0434, EAT1b_0681, EAT1b_1301, EAT1b_2885.
15. (3R)-3-Hydroxydecanoyl-[acyl-carrier protein] <=> trans-Dec-2-enoyl-[acp]. (3R)-3-Hydroxydecanoyl-[acyl-carrier protein] <=> trans-Dec-2-enoyl-[acp] + H2O (R04535, EC 4.2.1.59). Catalysed by 3-hydroxyacyl-[acyl-carrier-protein] dehydratase: EAT1b_1292.
16. trans-Dec-2-enoyl-[acp] <=> Decanoyl-[acp]. Decanoyl-[acp] + NAD+ <=> trans-Dec-2-enoyl-[acp] + NADH + H+ (R04961, EC 1.3.1.9). Catalysed by enoyl-[acyl-carrier protein] reductase I: EAT1b_2757. Alternatively: Decanoyl-[acp] + NADP+ <=> trans-Dec-2-enoyl-[acp] + NADPH + H+ (R04962, EC 1.3.1.10). Catalysed by enoyl-[acyl-carrier protein] reductase I: EAT1b_2757.
17. Decanoyl-[acp] + Malonyl-[acyl-carrier protein] <=> 3-Oxododecanoyl-[acp]. Decanoyl-[acp] + Malonyl-[acyl-carrier protein] <=> 3-Oxododecanoyl-[acp] + CO2 + Acyl-carrier protein (R04963, EC 2.3.1.179). Catalysed by 3-oxoacyl-[acyl-carrier-protein] synthase II: EAT1b_2732.
18. 3-Oxododecanoyl-[acp] <=> (3R)-3-Hydroxydodecanoyl-[acyl-carrier protein]. (3R)-3-Hydroxydodecanoyl-[acyl-carrier protein] + NADP+ <=> 3-Oxododecanoyl-[acp] + NADPH + H+ (R04964, EC 1.1.1.100). Catalysed by 3-oxoacyl-[acyl-carrier protein] reductase: EAT1b_0434, EAT1b_0681, EAT1b_1301, EAT1b_2885.
19. (3R)-3-Hydroxydodecanoyl-[acyl-carrier protein] <=> trans-Dodec-2-enoyl-[acp]. (3R)-3-Hydroxydodecanoyl-[acyl-carrier protein] <=> trans-Dodec-2-enoyl-[acp] + H2O (R04965, EC 4.2.1.59). Catalysed by 3-hydroxyacyl-[acyl-carrier-protein] dehydratase: EAT1b_1292.
20. trans-Dodec-2-enoyl-[acp] <=> Dodecanoyl-[acyl-carrier protein]. Dodecanoyl-[acyl-carrier protein] + NAD+ <=> trans-Dodec-2-enoyl-[acp] + NADH + H+ (R04724, EC 1.3.1.9). Catalysed by enoyl-[acyl-carrier protein] reductase I: EAT1b_2757. Alternatively: Dodecanoyl-[acyl-carrier protein] + NADP+ <=> trans-Dodec-2-enoyl-[acp] + NADPH + H+ (R04725, EC 1.3.1.10). Catalysed by enoyl-[acyl-carrier protein] reductase I: EAT1b_2757.
21. Dodecanoyl-[acyl-carrier protein] + Malonyl-[acyl-carrier protein] <=> 3-Oxotetradecanoyl-[acp]. Dodecanoyl-[acyl-carrier protein] + Malonyl-[acyl-carrier protein] <=> 3-Oxotetradecanoyl-[acp] + CO2 + Acyl-carrier protein (R04726, EC 2.3.1.179). Catalysed by 3-oxoacyl-[acyl-carrier-protein] synthase II: EAT1b_2732.
22. 3-Oxotetradecanoyl-[acp] <=> (3R)-3-Hydroxytetradecanoyl-[acyl-carrier protein]. (3R)-3-Hydroxytetradecanoyl-[acyl-carrier protein] + NADP+ <=> 3-Oxotetradecanoyl-[acp] + NADPH + H+ (R04566, EC 1.1.1.100). Catalysed by 3-oxoacyl-[acyl-carrier protein] reductase: EAT1b_0434, EAT1b_0681, EAT1b_1301, EAT1b_2885.
23. (3R)-3-Hydroxytetradecanoyl-[acyl-carrier protein] <=> trans-Tetradec-2-enoyl-[acp]. (3R)-3-Hydroxytetradecanoyl-[acyl-carrier protein] <=> trans-Tetradec-2-enoyl-[acp] + H2O (R04568, EC 4.2.1.59). Catalysed by 3-hydroxyacyl-[acyl-carrier-protein] dehydratase: EAT1b_1292.
24. trans-Tetradec-2-enoyl-[acp] <=> Tetradecanoyl-[acp]. Tetradecanoyl-[acp] + NAD+ <=> trans-Tetradec-2-enoyl-[acp] + NADH + H+ (R04966, EC 1.3.1.9). Catalysed by enoyl-[acyl-carrier protein] reductase I: EAT1b_2757. Alternatively: Tetradecanoyl-[acp] + NADP+ <=> trans-Tetradec-2-enoyl-[acp] + NADPH + H+ (R04967, EC 1.3.1.10). Catalysed by enoyl-[acyl-carrier protein] reductase I: EAT1b_2757.
25. Tetradecanoyl-[acp] + Malonyl-[acyl-carrier protein] <=> 3-Oxohexadecanoyl-[acp]. Tetradecanoyl-[acp] + Malonyl-[acyl-carrier protein] <=> 3-Oxohexadecanoyl-[acp] + CO2 + Acyl-carrier protein (R04968, EC 2.3.1.179). Catalysed by 3-oxoacyl-[acyl-carrier-protein] synthase II: EAT1b_2732.
26. 3-Oxohexadecanoyl-[acp] <=> (3R)-3-Hydroxypalmitoyl-[acyl-carrier protein]. (3R)-3-Hydroxypalmitoyl-[acyl-carrier protein] + NADP+ <=> 3-Oxohexadecanoyl-[acp] + NADPH + H+ (R04543, EC 1.1.1.100). Catalysed by 3-oxoacyl-[acyl-carrier protein] reductase: EAT1b_0434, EAT1b_0681, EAT1b_1301, EAT1b_2885.
27. (3R)-3-Hydroxypalmitoyl-[acyl-carrier protein] <=> trans-Hexadec-2-enoyl-[acp]. (3R)-3-Hydroxypalmitoyl-[acyl-carrier protein] <=> trans-Hexadec-2-enoyl-[acp] + H2O (R04544, EC 4.2.1.59). Catalysed by 3-hydroxyacyl-[acyl-carrier-protein] dehydratase: EAT1b_1292.
28. trans-Hexadec-2-enoyl-[acp] <=> Hexadecanoyl-[acp]. Hexadecanoyl-[acp] + NAD+ <=> trans-Hexadec-2-enoyl-[acp] + NADH + H+ (R04969, EC 1.3.1.9). Catalysed by enoyl-[acyl-carrier protein] reductase I: EAT1b_2757. Alternatively: Hexadecanoyl-[acp] + NADP+ <=> trans-Hexadec-2-enoyl-[acp] + NADPH + H+ (R04970, EC 1.3.1.10). Catalysed by enoyl-[acyl-carrier protein] reductase I: EAT1b_2757.

## Citrate cycle (TCA cycle, Krebs cycle) (module M00009, complete in this genome)
1. Acetyl-CoA + Oxaloacetate <=> Citrate. Citrate + CoA <=> Acetyl-CoA + H2O + Oxaloacetate (R00351, EC 2.3.3.1). Catalysed by citrate synthase: EAT1b_0667.
2. Citrate <=> Isocitrate. Citrate <=> cis-Aconitate + H2O (R01325, EC 4.2.1.3). Catalysed by aconitate hydratase: EAT1b_0393. Then: Isocitrate <=> cis-Aconitate + H2O (R01900, EC 4.2.1.3). Catalysed by aconitate hydratase: EAT1b_0393. Alternatively: Citrate <=> Isocitrate (R01324, EC 4.2.1.3). Catalysed by aconitate hydratase: EAT1b_0393.
3. Isocitrate <=> 2-Oxoglutarate. Isocitrate + NADP+ <=> Oxalosuccinate + NADPH + H+ (R01899, EC 1.1.1.42). Catalysed by isocitrate dehydrogenase: EAT1b_0666. Then: Oxalosuccinate <=> 2-Oxoglutarate + CO2 (R00268, EC 1.1.1.42). Catalysed by isocitrate dehydrogenase: EAT1b_0666. Alternatively: Isocitrate + NADP+ <=> 2-Oxoglutarate + CO2 + NADPH + H+ (R00267, EC 1.1.1.42). Catalysed by isocitrate dehydrogenase: EAT1b_0666.
4. 2-Oxoglutarate + Enzyme N6-(lipoyl)lysine => [Dihydrolipoyllysine-residue succinyltransferase] S-succinyldihydrolipoyllysine. 2-Oxoglutarate + Thiamin diphosphate <=> 3-Carboxy-1-hydroxypropyl-ThPP + CO2 (R00621, EC 1.2.4.2). Catalysed by 2-oxoglutarate dehydrogenase E1 component: EAT1b_2538. Then: 3-Carboxy-1-hydroxypropyl-ThPP + Enzyme N6-(lipoyl)lysine <=> [Dihydrolipoyllysine-residue succinyltransferase] S-succinyldihydrolipoyllysine + Thiamin diphosphate (R03316, EC 1.2.4.2). Catalysed by 2-oxoglutarate dehydrogenase E1 component: EAT1b_2538. Alternatively: 2-Oxoglutarate + Enzyme N6-(lipoyl)lysine <=> [Dihydrolipoyllysine-residue succinyltransferase] S-succinyldihydrolipoyllysine + CO2 (R01700, EC 1.2.4.2). Catalysed by 2-oxoglutarate dehydrogenase E1 component: EAT1b_2538.
5. [Dihydrolipoyllysine-residue succinyltransferase] S-succinyldihydrolipoyllysine => Succinyl-CoA + Enzyme N6-(dihydrolipoyl)lysine. Succinyl-CoA + Enzyme N6-(dihydrolipoyl)lysine <=> CoA + [Dihydrolipoyllysine-residue succinyltransferase] S-succinyldihydrolipoyllysine (R02570, EC 2.3.1.61). Catalysed by 2-oxoglutarate dehydrogenase E2 component (dihydrolipoamide succinyltransferase): EAT1b_2539.
6. Enzyme N6-(dihydrolipoyl)lysine <=> Enzyme N6-(lipoyl)lysine. Enzyme N6-(dihydrolipoyl)lysine + NAD+ <=> Enzyme N6-(lipoyl)lysine + NADH + H+ (R07618, EC 1.8.1.4). Catalysed by dihydrolipoyl dehydrogenase: EAT1b_0508, EAT1b_2788.
7. Succinyl-CoA <=> Succinate. ATP + Succinate + CoA <=> ADP + Orthophosphate + Succinyl-CoA (R00405, EC 6.2.1.5). Catalysed by succinyl-CoA synthetase alpha subunit: EAT1b_2903; succinyl-CoA synthetase beta subunit: EAT1b_2902.
8. Succinate <=> Fumarate. Quinone + Succinate <=> Hydroquinone + Fumarate (R02164, EC 1.3.5.1). Catalysed by succinate dehydrogenase flavoprotein subunit: EAT1b_2628; succinate dehydrogenase iron-sulfur subunit: EAT1b_2629; succinate dehydrogenase cytochrome b subunit: EAT1b_2627.
9. Fumarate <=> (S)-Malate. (S)-Malate <=> Fumarate + H2O (R01082, EC 4.2.1.2). Catalysed by fumarate hydratase, class II: EAT1b_0138.
10. (S)-Malate <=> Oxaloacetate. (S)-Malate + NAD+ <=> Oxaloacetate + NADH + H+ (R00342, EC 1.1.1.37). Catalysed by malate dehydrogenase: EAT1b_0665. Alternatively: (S)-Malate + Quinone <=> Oxaloacetate + Hydroquinone (R00361, EC 1.1.5.4). Catalysed by malate dehydrogenase (quinone): EAT1b_1793.

## De novo purine biosynthesis, PRPP + glutamine => IMP (module M00048, complete in this genome)
1. 5-Phospho-alpha-D-ribose 1-diphosphate + L-Glutamine <=> 5-Phosphoribosylamine. 5-Phosphoribosylamine + Diphosphate + L-Glutamate <=> L-Glutamine + 5-Phospho-alpha-D-ribose 1-diphosphate + H2O (R01072, EC 2.4.2.14). Catalysed by amidophosphoribosyltransferase: EAT1b_2230.
2. 5-Phosphoribosylamine <=> 5'-Phosphoribosylglycinamide. ATP + 5-Phosphoribosylamine + Glycine <=> ADP + Orthophosphate + 5'-Phosphoribosylglycinamide (R04144, EC 6.3.4.13). Catalysed by phosphoribosylamine---glycine ligase: EAT1b_2234.
3. 5'-Phosphoribosylglycinamide <=> 5'-Phosphoribosyl-N-formylglycinamide. 10-Formyltetrahydrofolate + 5'-Phosphoribosylglycinamide <=> Tetrahydrofolate + 5'-Phosphoribosyl-N-formylglycinamide (R04325, EC 2.1.2.2). Catalysed by phosphoribosylglycinamide formyltransferase 1: EAT1b_2232.
4. 5'-Phosphoribosyl-N-formylglycinamide <=> 2-(Formamido)-N1-(5'-phosphoribosyl)acetamidine. ATP + 5'-Phosphoribosyl-N-formylglycinamide + L-Glutamine + H2O <=> ADP + Orthophosphate + 2-(Formamido)-N1-(5'-phosphoribosyl)acetamidine + L-Glutamate (R04463, EC 6.3.5.3). Catalysed by phosphoribosylformylglycinamidine synthase subunit PurS: EAT1b_2227; phosphoribosylformylglycinamidine synthase subunit PurQ / glutaminase: EAT1b_2228; phosphoribosylformylglycinamidine synthase subunit PurL: EAT1b_2229.
5. 2-(Formamido)-N1-(5'-phosphoribosyl)acetamidine <=> Aminoimidazole ribotide. ATP + 2-(Formamido)-N1-(5'-phosphoribosyl)acetamidine <=> ADP + Orthophosphate + Aminoimidazole ribotide (R04208, EC 6.3.3.1). Catalysed by phosphoribosylformylglycinamidine cyclo-ligase: EAT1b_2231.
6. Aminoimidazole ribotide <=> 5-Carboxyamino-1-(5-phospho-D-ribosyl)imidazole. ATP + Aminoimidazole ribotide + HCO3- <=> ADP + Orthophosphate + 5-Carboxyamino-1-(5-phospho-D-ribosyl)imidazole (R07404, EC 6.3.4.18). Catalysed by 5-(carboxyamino)imidazole ribonucleotide synthase: EAT1b_2224.
7. 5-Carboxyamino-1-(5-phospho-D-ribosyl)imidazole <=> 1-(5-Phospho-D-ribosyl)-5-amino-4-imidazolecarboxylate (R07405, EC 5.4.99.18). Catalysed by 5-(carboxyamino)imidazole ribonucleotide mutase: EAT1b_2223.
8. 1-(5-Phospho-D-ribosyl)-5-amino-4-imidazolecarboxylate <=> 1-(5'-Phosphoribosyl)-5-amino-4-(N-succinocarboxamide)-imidazole. ATP + 1-(5-Phospho-D-ribosyl)-5-amino-4-imidazolecarboxylate + L-Aspartate <=> ADP + Orthophosphate + 1-(5'-Phosphoribosyl)-5-amino-4-(N-succinocarboxamide)-imidazole (R04591, EC 6.3.2.6). Catalysed by phosphoribosylaminoimidazole-succinocarboxamide synthase: EAT1b_2226.
9. 1-(5'-Phosphoribosyl)-5-amino-4-(N-succinocarboxamide)-imidazole <=> 1-(5'-Phosphoribosyl)-5-amino-4-imidazolecarboxamide. 1-(5'-Phosphoribosyl)-5-amino-4-(N-succinocarboxamide)-imidazole <=> Fumarate + 1-(5'-Phosphoribosyl)-5-amino-4-imidazolecarboxamide (R04559, EC 4.3.2.2). Catalysed by adenylosuccinate lyase: EAT1b_2225.
10. 1-(5'-Phosphoribosyl)-5-amino-4-imidazolecarboxamide <=> 1-(5'-Phosphoribosyl)-5-formamido-4-imidazolecarboxamide. 10-Formyltetrahydrofolate + 1-(5'-Phosphoribosyl)-5-amino-4-imidazolecarboxamide <=> Tetrahydrofolate + 1-(5'-Phosphoribosyl)-5-formamido-4-imidazolecarboxamide (R04560, EC 2.1.2.3). Catalysed by phosphoribosylaminoimidazolecarboxamide formyltransferase / IMP cyclohydrolase: EAT1b_2233.
11. 1-(5'-Phosphoribosyl)-5-formamido-4-imidazolecarboxamide <=> IMP. IMP + H2O <=> 1-(5'-Phosphoribosyl)-5-formamido-4-imidazolecarboxamide (R01127, EC 3.5.4.10). Catalysed by phosphoribosylaminoimidazolecarboxamide formyltransferase / IMP cyclohydrolase: EAT1b_2233.

## Methionine salvage pathway (module M00034, complete in this genome)
1. L-Methionine <=> S-Adenosyl-L-methionine. Orthophosphate + Diphosphate + S-Adenosyl-L-methionine <=> ATP + L-Methionine + H2O (R00177, EC 2.5.1.6). Catalysed by S-adenosylmethionine synthetase: EAT1b_0742.
2. S-Adenosyl-L-methionine <=> S-Adenosylmethioninamine. S-Adenosyl-L-methionine + H+ <=> S-Adenosylmethioninamine + CO2 (R00178, EC 4.1.1.50). Catalysed by S-adenosylmethionine decarboxylase: EAT1b_0657.
3. S-Adenosylmethioninamine <=> 5'-Methylthioadenosine. S-Adenosylmethioninamine + Putrescine <=> 5'-Methylthioadenosine + Spermidine (R01920, EC 2.5.1.16). Catalysed by spermidine synthase: EAT1b_1383.
4. 5'-Methylthioadenosine <=> 5-Methylthio-D-ribose. 5'-Methylthioadenosine + H2O <=> Adenine + 5-Methylthio-D-ribose (R01401, EC 3.2.2.9). Catalysed by adenosylhomocysteine nucleosidase: EAT1b_2730.
5. 5-Methylthio-D-ribose <=> S-Methyl-5-thio-D-ribose 1-phosphate. ATP + 5-Methylthio-D-ribose <=> ADP + S-Methyl-5-thio-D-ribose 1-phosphate (R04143, EC 2.7.1.100). Catalysed by 5-methylthioribose kinase: EAT1b_1435.
  Alternative to steps 4-5: 5'-Methylthioadenosine <=> S-Methyl-5-thio-D-ribose 1-phosphate. 5'-Methylthioadenosine + Orthophosphate <=> Adenine + S-Methyl-5-thio-D-ribose 1-phosphate (R01402, EC 2.4.2.28). Catalysed by purine-nucleoside/S-methyl-5'-thioadenosine phosphorylase / adenosine deaminase: EAT1b_2841.
6. S-Methyl-5-thio-D-ribose 1-phosphate <=> S-Methyl-5-thio-D-ribulose 1-phosphate (R04420, EC 5.3.1.23). Catalysed by methylthioribose-1-phosphate isomerase: EAT1b_1434.
7. S-Methyl-5-thio-D-ribulose 1-phosphate <=> 2,3-Diketo-5-methylthiopentyl-1-phosphate. S-Methyl-5-thio-D-ribulose 1-phosphate <=> 2,3-Diketo-5-methylthiopentyl-1-phosphate + H2O (R07392, EC 4.2.1.109). Catalysed by methylthioribulose-1-phosphate dehydratase: EAT1b_1438.
8. 2,3-Diketo-5-methylthiopentyl-1-phosphate <=> 2-Hydroxy-3-keto-5-methylthiopentenyl-1-phosphate (R07393, EC 5.3.2.5). Catalysed by 2,3-diketo-5-methylthiopentyl-1-phosphate enolase: EAT1b_1436.
9. 2-Hydroxy-3-keto-5-methylthiopentenyl-1-phosphate <=> 1,2-Dihydroxy-5-(methylthio)pent-1-en-3-one. 2-Hydroxy-3-keto-5-methylthiopentenyl-1-phosphate + H2O <=> 1,2-Dihydroxy-5-(methylthio)pent-1-en-3-one + Orthophosphate (R07394, EC 3.1.3.87). Catalysed by 2-hydroxy-3-keto-5-methylthiopentenyl-1-phosphate phosphatase: EAT1b_1437.
10. 1,2-Dihydroxy-5-(methylthio)pent-1-en-3-one <=> 4-Methylthio-2-oxobutanoic acid. 1,2-Dihydroxy-5-(methylthio)pent-1-en-3-one + Oxygen <=> 4-Methylthio-2-oxobutanoic acid + Formate (R07364, EC 1.13.11.54). Catalysed by 1,2-dihydroxy-3-keto-5-methylthiopentene dioxygenase: EAT1b_1439.
11. 4-Methylthio-2-oxobutanoic acid => L-Methionine. L-Glutamine + 4-Methylthio-2-oxobutanoic acid <=> 2-Oxoglutaramate + L-Methionine (R12507, EC 2.6.1.117). Catalysed by L-glutamine---4-(methylsulfanyl)-2-oxobutanoate aminotransferase: EAT1b_0296.

## Histidine biosynthesis, PRPP => histidine (module M00026, complete in this genome)
1. 5-Phospho-alpha-D-ribose 1-diphosphate <=> 1-(5-Phospho-D-ribosyl)-ATP. 1-(5-Phospho-D-ribosyl)-ATP + Diphosphate <=> ATP + 5-Phospho-alpha-D-ribose 1-diphosphate (R01071, EC 2.4.2.17). Catalysed by ATP phosphoribosyltransferase: EAT1b_0082; ATP phosphoribosyltransferase regulatory subunit: EAT1b_0081.
2. 1-(5-Phospho-D-ribosyl)-ATP <=> Phosphoribosyl-AMP. 1-(5-Phospho-D-ribosyl)-ATP + H2O <=> Phosphoribosyl-AMP + Diphosphate (R04035, EC 3.6.1.31). Catalysed by phosphoribosyl-ATP pyrophosphohydrolase: EAT1b_0090; phosphoribosyl-AMP cyclohydrolase / phosphoribosyl-ATP pyrophosphohydrolase: EAT1b_0089.
3. Phosphoribosyl-AMP <=> 5-(5-Phospho-D-ribosylaminoformimino)-1-(5-phosphoribosyl)-imidazole-4-carboxamide. Phosphoribosyl-AMP + H2O <=> 5-(5-Phospho-D-ribosylaminoformimino)-1-(5-phosphoribosyl)-imidazole-4-carboxamide (R04037, EC 3.5.4.19). Catalysed by phosphoribosyl-AMP cyclohydrolase / phosphoribosyl-ATP pyrophosphohydrolase: EAT1b_0089.
4. 5-(5-Phospho-D-ribosylaminoformimino)-1-(5-phosphoribosyl)-imidazole-4-carboxamide <=> N-(5'-Phospho-D-1'-ribulosylformimino)-5-amino-1-(5''-phospho-D-ribosyl)-4-imidazolecarboxamide (R04640, EC 5.3.1.16). Catalysed by phosphoribosylformimino-5-aminoimidazole carboxamide ribotide isomerase: EAT1b_0087.
5. N-(5'-Phospho-D-1'-ribulosylformimino)-5-amino-1-(5''-phospho-D-ribosyl)-4-imidazolecarboxamide <=> D-erythro-1-(Imidazol-4-yl)glycerol 3-phosphate. N-(5'-Phospho-D-1'-ribulosylformimino)-5-amino-1-(5''-phospho-D-ribosyl)-4-imidazolecarboxamide + L-Glutamine <=> D-erythro-1-(Imidazol-4-yl)glycerol 3-phosphate + 1-(5'-Phosphoribosyl)-5-amino-4-imidazolecarboxamide + L-Glutamate (R04558, EC 4.3.2.10). Catalysed by imidazole glycerol-phosphate synthase subunit HisF: EAT1b_0088; imidazole glycerol-phosphate synthase subunit HisH: EAT1b_0086.
6. D-erythro-1-(Imidazol-4-yl)glycerol 3-phosphate <=> 3-(Imidazol-4-yl)-2-oxopropyl phosphate. D-erythro-1-(Imidazol-4-yl)glycerol 3-phosphate <=> 3-(Imidazol-4-yl)-2-oxopropyl phosphate + H2O (R03457, EC 4.2.1.19). Catalysed by imidazoleglycerol-phosphate dehydratase: EAT1b_0085.
7. 3-(Imidazol-4-yl)-2-oxopropyl phosphate <=> L-Histidinol phosphate. L-Histidinol phosphate + 2-Oxoglutarate <=> 3-(Imidazol-4-yl)-2-oxopropyl phosphate + L-Glutamate (R03243, EC 2.6.1.9). Catalysed by histidinol-phosphate aminotransferase: EAT1b_0084, EAT1b_0093.
8. L-Histidinol phosphate <=> L-Histidinol. L-Histidinol phosphate + H2O <=> L-Histidinol + Orthophosphate (R03013, EC 3.1.3.15). Catalysed by histidinol-phosphatase (PHP family): EAT1b_0080.
9. L-Histidinol <=> L-Histidinal. L-Histidinol + NAD+ <=> L-Histidinal + NADH + H+ (R03012, EC 1.1.1.23). Catalysed by histidinol dehydrogenase: EAT1b_0083.
10. L-Histidinal <=> L-Histidine. L-Histidinal + H2O + NAD+ <=> L-Histidine + NADH + H+ (R01163, EC 1.1.1.23). Catalysed by histidinol dehydrogenase: EAT1b_0083.

## Riboflavin biosynthesis, plants and bacteria, GTP => riboflavin/FMN/FAD (module M00125, complete in this genome)
1. GTP <=> 2,5-Diamino-6-(5-phospho-D-ribosylamino)pyrimidin-4(3H)-one. GTP + 4 H2O <=> Formate + 2,5-Diamino-6-(5-phospho-D-ribosylamino)pyrimidin-4(3H)-one + 2 Orthophosphate (R00425, EC 3.5.4.25). Catalysed by 3,4-dihydroxy 2-butanone 4-phosphate synthase / GTP cyclohydrolase II: EAT1b_1002.
2. 2,5-Diamino-6-(5-phospho-D-ribosylamino)pyrimidin-4(3H)-one <=> 5-Amino-6-(5'-phosphoribosylamino)uracil. 2,5-Diamino-6-(5-phospho-D-ribosylamino)pyrimidin-4(3H)-one + H2O <=> 5-Amino-6-(5'-phosphoribosylamino)uracil + Ammonia (R03459, EC 3.5.4.26). Catalysed by diaminohydroxyphosphoribosylaminopyrimidine deaminase / 5-amino-6-(5-phosphoribosylamino)uracil reductase: EAT1b_1004.
3. 5-Amino-6-(5'-phosphoribosylamino)uracil <=> 5-Amino-6-(5'-phospho-D-ribitylamino)uracil. 5-Amino-6-(5'-phospho-D-ribitylamino)uracil + NADP+ <=> 5-Amino-6-(5'-phosphoribosylamino)uracil + NADPH + H+ (R03458, EC 1.1.1.193). Catalysed by diaminohydroxyphosphoribosylaminopyrimidine deaminase / 5-amino-6-(5-phosphoribosylamino)uracil reductase: EAT1b_1004.
4. 5-Amino-6-(5'-phospho-D-ribitylamino)uracil <=> 5-Amino-6-(1-D-ribitylamino)uracil. 5-Amino-6-(5'-phospho-D-ribitylamino)uracil + H2O <=> 5-Amino-6-(1-D-ribitylamino)uracil + Orthophosphate (R07280, EC 3.1.3.104). Catalysed by 5-amino-6-(5-phospho-D-ribitylamino)uracil phosphatase: EAT1b_2511.
5. New starting compound: D-Ribulose 5-phosphate <=> L-3,4-Dihydroxybutan-2-one 4-phosphate. D-Ribulose 5-phosphate <=> L-3,4-Dihydroxybutan-2-one 4-phosphate + Formate (R07281, EC 4.1.99.12). Catalysed by 3,4-dihydroxy 2-butanone 4-phosphate synthase / GTP cyclohydrolase II: EAT1b_1002.
6. 5-Amino-6-(1-D-ribitylamino)uracil + L-3,4-Dihydroxybutan-2-one 4-phosphate <=> 6,7-Dimethyl-8-(D-ribityl)lumazine. 5-Amino-6-(1-D-ribitylamino)uracil + L-3,4-Dihydroxybutan-2-one 4-phosphate <=> 6,7-Dimethyl-8-(D-ribityl)lumazine + 2 H2O + Orthophosphate (R04457, EC 2.5.1.78). Catalysed by 6,7-dimethyl-8-ribityllumazine synthase: EAT1b_1001.
7. 6,7-Dimethyl-8-(D-ribityl)lumazine <=> Riboflavin. 2 6,7-Dimethyl-8-(D-ribityl)lumazine <=> Riboflavin + 5-Amino-6-(1-D-ribitylamino)uracil (R00066, EC 2.5.1.9). Catalysed by riboflavin synthase: EAT1b_1003.
8. Riboflavin <=> FMN. ATP + Riboflavin <=> ADP + FMN (R00549, EC 2.7.1.26). Catalysed by riboflavin kinase / FMN adenylyltransferase: EAT1b_2959.
9. FMN <=> FAD. ATP + FMN <=> Diphosphate + FAD (R00161, EC 2.7.7.2). Catalysed by riboflavin kinase / FMN adenylyltransferase: EAT1b_2959.

## Heme biosynthesis, bacteria, glutamyl-tRNA => coproporphyrin III => heme (module M00926, complete in this genome)
1. L-Glutamyl-tRNA(Glu) <=> (S)-4-Amino-5-oxopentanoate. L-Glutamyl-tRNA(Glu) + NADPH + H+ <=> (S)-4-Amino-5-oxopentanoate + tRNA(Glu) + NADP+ (R04109, EC 1.2.1.70). Catalysed by glutamyl-tRNA reductase: EAT1b_2642.
2. (S)-4-Amino-5-oxopentanoate <=> 5-Aminolevulinate. 5-Aminolevulinate <=> (S)-4-Amino-5-oxopentanoate (R02272, EC 5.4.3.8). Catalysed by glutamate-1-semialdehyde 2,1-aminomutase: EAT1b_2420, EAT1b_2646.
3. 5-Aminolevulinate <=> Porphobilinogen. 2 5-Aminolevulinate <=> Porphobilinogen + 2 H2O (R00036, EC 4.2.1.24). Catalysed by porphobilinogen synthase: EAT1b_2645.
4. Porphobilinogen <=> Hydroxymethylbilane. 4 Porphobilinogen + H2O <=> Hydroxymethylbilane + 4 Ammonia (R00084, EC 2.5.1.61). Catalysed by hydroxymethylbilane synthase: EAT1b_2643.
5. Hydroxymethylbilane <=> Uroporphyrinogen III. Hydroxymethylbilane <=> Uroporphyrinogen III + H2O (R03165, EC 4.2.1.75). Catalysed by uroporphyrinogen-III synthase: EAT1b_2644.
6. Uroporphyrinogen III <=> Coproporphyrinogen III. Uroporphyrinogen III <=> Coproporphyrinogen III + 4 CO2 (R03197, EC 4.1.1.37). Catalysed by uroporphyrinogen decarboxylase: EAT1b_2463.
7. Coproporphyrinogen III <=> Coproporphyrin III. Coproporphyrinogen III + 3 Oxygen <=> Coproporphyrin III + 3 Hydrogen peroxide (R04178, EC 1.3.3.15). Catalysed by protoporphyrinogen/coproporphyrinogen III oxidase: EAT1b_2249, EAT1b_2465.
8. Coproporphyrin III <=> Fe-coproporphyrin III. Fe-coproporphyrin III + 2 H+ <=> Coproporphyrin III + Fe2+ (R11329, EC 4.99.1.9). Catalysed by protoporphyrin/coproporphyrin ferrochelatase: EAT1b_2464.
9. Fe-coproporphyrin III <=> Heme. Fe-coproporphyrin III + 2 Hydrogen peroxide <=> Heme + 2 CO2 + 4 H2O (R11522, EC 1.3.98.5). Catalysed by hydrogen peroxide-dependent heme synthase: EAT1b_1445.

## Deoxyribonucleotide biosynthesis, ADP/GDP/CDP/UDP => dATP/dGTP/dCTP/dUTP (module M00053, complete in this genome)
1. ADP <=> dADP. dADP + Thioredoxin disulfide + H2O <=> Thioredoxin + ADP (R02017, EC 1.17.4.1). Catalysed by ribonucleoside-diphosphate reductase alpha chain: EAT1b_0756; ribonucleoside-diphosphate reductase beta chain: EAT1b_0758.
2. dADP <=> dATP. ATP + dADP <=> ADP + dATP (R01137, EC 2.7.4.6). Catalysed by nucleoside-diphosphate kinase: EAT1b_2996.
3. New starting compound: GDP <=> dGDP. dGDP + Thioredoxin disulfide + H2O <=> GDP + Thioredoxin (R02019, EC 1.17.4.1). Catalysed by ribonucleoside-diphosphate reductase alpha chain: EAT1b_0756; ribonucleoside-diphosphate reductase beta chain: EAT1b_0758.
4. dGDP <=> dGTP. ATP + dGDP <=> ADP + dGTP (R01857, EC 2.7.4.6). Catalysed by nucleoside-diphosphate kinase: EAT1b_2996.
5. New starting compound: CDP <=> dCDP. dCDP + Thioredoxin disulfide + H2O <=> Thioredoxin + CDP (R02024, EC 1.17.4.1). Catalysed by ribonucleoside-diphosphate reductase alpha chain: EAT1b_0756; ribonucleoside-diphosphate reductase beta chain: EAT1b_0758.
6. dCDP <=> dCTP. ATP + dCDP <=> ADP + dCTP (R02326, EC 2.7.4.6). Catalysed by nucleoside-diphosphate kinase: EAT1b_2996.
7. New starting compound: UDP <=> dUDP. dUDP + Thioredoxin disulfide + H2O <=> Thioredoxin + UDP (R02018, EC 1.17.4.1). Catalysed by ribonucleoside-diphosphate reductase alpha chain: EAT1b_0756; ribonucleoside-diphosphate reductase beta chain: EAT1b_0758.
8. dUDP <=> dUTP. ATP + dUDP <=> ADP + dUTP (R02331, EC 2.7.4.6). Catalysed by nucleoside-diphosphate kinase: EAT1b_2996.

## PreQ1 biosynthesis, GTP => 7-Aminomethyl-7-deazaguanine (module M00988, complete in this genome)
1. GTP <=> Formamidopyrimidine nucleoside triphosphate. GTP + H2O <=> Formamidopyrimidine nucleoside triphosphate (R00428, EC 3.5.4.16). Catalysed by GTP cyclohydrolase IB: EAT1b_1441.
2. Formamidopyrimidine nucleoside triphosphate <=> 2,5-Diaminopyrimidine nucleoside triphosphate. Formamidopyrimidine nucleoside triphosphate + H2O <=> 2,5-Diaminopyrimidine nucleoside triphosphate + Formate (R05046, EC 3.5.4.16). Catalysed by GTP cyclohydrolase IB: EAT1b_1441.
3. 2,5-Diaminopyrimidine nucleoside triphosphate <=> 2,5-Diamino-6-(5'-triphosphoryl-3',4'-trihydroxy-2'-oxopentyl)-amino-4-oxopyrimidine (R05048, EC 3.5.4.16). Catalysed by GTP cyclohydrolase IB: EAT1b_1441.
4. 2,5-Diamino-6-(5'-triphosphoryl-3',4'-trihydroxy-2'-oxopentyl)-amino-4-oxopyrimidine <=> 7,8-Dihydroneopterin 3'-triphosphate. 7,8-Dihydroneopterin 3'-triphosphate + H2O <=> 2,5-Diamino-6-(5'-triphosphoryl-3',4'-trihydroxy-2'-oxopentyl)-amino-4-oxopyrimidine (R04639, EC 3.5.4.16). Catalysed by GTP cyclohydrolase IB: EAT1b_1441.
5. 7,8-Dihydroneopterin 3'-triphosphate <=> 6-Carboxy-5,6,7,8-tetrahydropterin. 7,8-Dihydroneopterin 3'-triphosphate + H2O <=> 6-Carboxy-5,6,7,8-tetrahydropterin + Acetaldehyde + Triphosphate (R09959, EC 4.1.2.50). Catalysed by 6-pyruvoyltetrahydropterin/6-carboxytetrahydropterin synthase: EAT1b_1992.
6. 6-Carboxy-5,6,7,8-tetrahydropterin <=> 7-Carboxy-7-carbaguanine. 6-Carboxy-5,6,7,8-tetrahydropterin <=> 7-Carboxy-7-carbaguanine + Ammonia (R10002, EC 4.3.99.3). Catalysed by 7-carboxy-7-deazaguanine synthase: EAT1b_1991.
7. 7-Carboxy-7-carbaguanine <=> 7-Cyano-7-carbaguanine. 2 ATP + Ammonia + 7-Carboxy-7-carbaguanine <=> 2 AMP + 2 Diphosphate + 7-Cyano-7-carbaguanine (R09978, EC 6.3.4.20). Catalysed by 7-cyano-7-deazaguanine synthase: EAT1b_1993.
8. 7-Cyano-7-carbaguanine <=> 7-Aminomethyl-7-carbaguanine. 7-Aminomethyl-7-carbaguanine + 2 NADP+ <=> 7-Cyano-7-carbaguanine + 2 NADPH + 2 H+ (R07605, EC 1.7.1.13). Catalysed by 7-cyano-7-deazaguanine reductase: EAT1b_1990.

## Shikimate pathway, phosphoenolpyruvate + erythrose-4P => chorismate (module M00022, complete in this genome)
1. Phosphoenolpyruvate + D-Erythrose 4-phosphate <=> 2-Dehydro-3-deoxy-D-arabino-heptonate 7-phosphate. Phosphoenolpyruvate + D-Erythrose 4-phosphate + H2O <=> 2-Dehydro-3-deoxy-D-arabino-heptonate 7-phosphate + Orthophosphate (R01826, EC 2.5.1.54). Catalysed by 3-deoxy-7-phosphoheptulonate synthase / chorismate mutase: EAT1b_0700.
2. 2-Dehydro-3-deoxy-D-arabino-heptonate 7-phosphate <=> 3-Dehydroquinate. 2-Dehydro-3-deoxy-D-arabino-heptonate 7-phosphate <=> 3-Dehydroquinate + Orthophosphate (R03083, EC 4.2.3.4). Catalysed by 3-dehydroquinate synthase: EAT1b_2999.
3. 3-Dehydroquinate <=> 3-Dehydroshikimate. 3-Dehydroquinate <=> 3-Dehydroshikimate + H2O (R03084, EC 4.2.1.10). Catalysed by 3-dehydroquinate dehydratase II: EAT1b_0528.
4. 3-Dehydroshikimate <=> Shikimate. Shikimate + NADP+ <=> 3-Dehydroshikimate + NADPH + H+ (R02413, EC 1.1.1.25). Catalysed by shikimate dehydrogenase: EAT1b_2517.
5. Shikimate <=> Shikimate 3-phosphate. ATP + Shikimate <=> ADP + Shikimate 3-phosphate (R02412, EC 2.7.1.71). Catalysed by shikimate kinase: EAT1b_0538.
6. Shikimate 3-phosphate <=> 5-O-(1-Carboxyvinyl)-3-phosphoshikimate. Phosphoenolpyruvate + Shikimate 3-phosphate <=> Orthophosphate + 5-O-(1-Carboxyvinyl)-3-phosphoshikimate (R03460, EC 2.5.1.19). Catalysed by 3-phosphoshikimate 1-carboxyvinyltransferase: EAT1b_3000.
7. 5-O-(1-Carboxyvinyl)-3-phosphoshikimate <=> Chorismate. 5-O-(1-Carboxyvinyl)-3-phosphoshikimate <=> Chorismate + Orthophosphate (R01714, EC 4.2.3.5). Catalysed by chorismate synthase: EAT1b_2998.
